Cardiolipin Biosynthesis CL(15:0/15:0/i-19:0/20:0) (SMP0204621)

Organism: Homo sapiens
Category: Metabolite Pathway / Metabolic

Summary:
Cardiolipin (CL) is an important component of the inner mitochondrial membrane where it constitutes about 20% of the total lipid composition. It is essential for the optimal function of numerous enzymes that are involved in mitochondrial energy metabolism (Wikipedia). Cardiolipin biosynthesis occurs mainly in the mitochondria, but there also exists an alternative synthesis route for CDP-diacylglycerol that takes place in the endoplasmic reticulum. This second route may supplement this pathway. All membrane-localized enzymes are coloured dark green in the image. First, dihydroxyacetone phosphate (or glycerone phosphate) from glycolysis is used by the cytosolic enzyme glycerol-3-phosphate dehydrogenase [NAD(+)] to synthesize sn-glycerol 3-phosphate. Second, the mitochondrial outer membrane enzyme glycerol-3-phosphate acyltransferase esterifies an acyl-group to the sn-1 position of sn-glycerol 3-phosphate to form 1-acyl-sn-glycerol 3-phosphate (lysophosphatidic acid or LPA). Third, the enzyme 1-acyl-sn-glycerol-3-phosphate acyltransferase converts LPA into phosphatidic acid (PA or 1,2-diacyl-sn-glycerol 3-phosphate) by esterifying an acyl-group to the sn-2 position of the glycerol backbone. PA is then transferred to the inner mitochondrial membrane to continue cardiolipin synthesis. Fourth, magnesium-dependent phosphatidate cytidylyltransferase catalyzes the conversion of PA into CDP-diacylglycerol. Fifth, CDP-diacylglycerol--glycerol-3-phosphate 3-phosphatidyltransferase synthesizes phosphatidylglycerophosphate (PGP). Sixth, phosphatidylglycerophosphatase and protein-tyrosine phosphatase dephosphorylates PGP to form phosphatidylglycerol (PG). Last, cardiolipin synthase catalyzes the synthesis of cardiolipin by transferring a phosphatidyl group from a second CDP-diacylglycerol to PG. It requires a divalent metal cation cofactor.

References:
PMID 16678169, PMID 21173190, PMID 22409430, PMID 16460752, PMID 24549054, PMID 7772607, PMID 14702039, PMID 17974005